One subsystem of LF82 (PaulineGHG/aucomana), a genome-scale metabolic model of an organism or community that the file does not name: 8 reactions and 32 genes.

reaction | equation | compartment | EC | gene rule | PMID
2-oxoglutarate dehydrogenase complex | 2-oxoglutarate + CoA + NAD+ => succinyl-CoA + CO2 + NADH | cytosol | - | (LF82_2195) or (LF82_2196) or (LF82_1218) or (LF82_727) or (LF82_640) or (LF82_642) | -
Succinyl-CoA ligase [adP-forming] subunit alpha | succinate + CoA + ATP <=> succinyl-CoA + ADP + phosphate | cytosol | - | (LF82_2197) or (LF82_644) or (LF82_643) or (LF82_2198) or (LF82_644 and LF82_2198) | -
Fumarate hydratase class II | (S)-malate <=> H2O + fumarate | cytosol | - | (LF82_0776) or (LF82_0778) or (LF82_0777) | -
Succinate dehydrogenase hydrophobic membrane anchor | succinate + an electron-transfer quinone <=> an electron-transfer quinol + fumarate | cytosol | - | (LF82_0733) or (LF82_2097) or (LF82_0151) or (LF82_2099) or (LF82_0735) or (LF82_2100) or (LF82_2098) or (LF82_0734) or (LF82_0732) | -
Malate dehydrogenase | (S)-malate + NAD+ <=> oxaloacetate + NADH + H+ | cytosol | - | (LF82_1284) or (LF82_1254) or (LF82_1386) or (LF82_2638) or (LF82_3339) | -
Citrate synthase | acetyl-CoA + H2O + oxaloacetate => citrate + CoA + H+ | cytosol | - | (LF82_1740) or (LF82_0875) | -
aconitate hydratase 2 | citrate <=> cis-aconitate + H2O | cytosol | - | (LF82_0018) or (LF82_0019) or (LF82_2626) | -
cis-aconitate hydratase | cis-aconitate + H2O <=> D-threo-isocitrate | cytosol | - | (LF82_0019) or (LF82_0018) or (LF82_2626) | -

Genes: LF82_2195, LF82_2196, LF82_1218, LF82_727, LF82_640, LF82_642, LF82_0018, LF82_0019, LF82_2626, LF82_1740, LF82_0875, LF82_0776, LF82_0778, LF82_0777, LF82_1284, LF82_1254, LF82_1386, LF82_2638, LF82_3339, LF82_0733, LF82_2097, LF82_0151, LF82_2099, LF82_0735, LF82_2100, LF82_2098, LF82_0734, LF82_0732, LF82_2197, LF82_644, LF82_643, LF82_2198

Subsystem: TCA cycle II (plants and fungi)